One subsystem of AGORA2 Acinetobacter calcoaceticus PHEA 2, a genome-scale metabolic model of Acinetobacter calcoaceticus PHEA 2, version 2.01: 10 reactions and 11 genes.

1. N-Acetylglucosamine 2-Epimerase, EC 5.1.3.8
   N-acetyl-D-glucosamine ⇌ N-acetyl-D-mannosamine  (cytosol)
   Genes: g.3519.peg.3507
   KEGG R01207; MetaNetX MNXR95247

2. UDP-N-acetyl-D-glucosamine 2-epimerase (Hydrolysis), EC 3.2.1.183, 5.1.3.14, 5.1.3.7
   H2O + UDP-N-acetyl-alpha-D-glucosamine(2-) ⇌ N-acetyl-D-mannosamine + H+ + UDP  (cytosol)
   Genes: g.3519.peg.2921
   KEGG R00414; MetaNetX MNXR105025

3. N-acetylmannosamine 6-phosphate epimerase, EC 5.1.3.9
   N-acetyl-D-mannosamine 6-phosphate(2-) ⇌ N-acetyl-D-glucosamine 6-phosphate(2-)  (cytosol)
   Genes: g.3519.peg.1846
   MetaNetX MNXR81674

4. CDPglucose 4,6-hydro-lyase, EC 4.2.1.45
   CDPglucose → CDP-4-dehydro-6-deoxy-D-glucose + H2O  (cytosol)
   Genes: g.3519.peg.2613
   MetaNetX MNXR15051

5. Glutamine-Fructose-6-Phosphate Transaminase, EC 2.6.1.16
   D-Fructose 6-phosphate + L-glutamine → D-Glucosamine 6-phosphate + L-glutamate  (cytosol)
   Genes: 871585.3.2864.peg
   MetaNetX MNXR100107

6. UDP-N-Acetylglucosamine Diphosphorylase, EC 2.7.7.23
   N-Acetyl-D-glucosamine 1-phosphate + H+ + UTP → Diphosphate + UDP-N-acetyl-alpha-D-glucosamine(2-)  (cytosol)
   Genes: 871585.3.2863_5_4.peg
   MetaNetX MNXR105033

7. UDP-N-acetylglucosamine 2-epimerase, EC 5.1.3.14
   UDP-N-acetyl-alpha-D-glucosamine(2-) ⇌ UDP-N-acetyl-D-mannosamine  (cytosol)
   Genes: g.3519.peg.2921
   MetaNetX MNXR55976

8. UDP-N-Acetylglucosamine 4-Epimerase, EC 5.1.3.7
   UDP-N-acetyl-alpha-D-glucosamine(2-) ⇌ UDP-N-acetyl-D-galactosamine(2-)  (cytosol)
   Genes: g.3519.peg.2315 or g.3519.peg.758
   MetaNetX MNXR55978

9. UDP-N-acetylglucosamine acyltransferase, EC 2.3.1.129
   (R)-3-Hydroxytetradecanoyl-[acyl-carrier protein] + UDP-N-acetyl-alpha-D-glucosamine(2-) ⇌ acyl carrier protein + UDP-3-O-(3-hydroxytetradecanoyl)-N-acetylglucosamine  (cytosol)
   Genes: g.3519.peg.404 or g.3519.peg.539
   MetaNetX MNXR38095

10. UDP-N-acetylglucosamine 1-carboxyvinyltransferase (EC 2.5.1.7)
   Phosphoenolpyruvate + UDP-N-acetyl-alpha-D-glucosamine(2-) ⇌ phosphate + UDP-N-acetyl-3-O-(1-carboxyvinyl)-D-glucosamine  (cytosol)
   Genes: g.3519.peg.2839
   MetaNetX MNXR55980

Subsystem: Aminosugar metabolism